iCTH754 (maranasgroup/iCTH669): Fructose and mannose metabolism
Organism: an organism or community that the file does not name
7 reactions and 9 genes.
The model file names no subsystems; reactions are grouped by the subsystem or pathway that their identifiers have in BiGG, VMH, KEGG or MetaCyc, so a group may be only a fragment of its pathway.

1. D sorbitol dehydrogenase  D fructose producing, EC 1.1.1.14, 1.1.1.15
   NAD_c + Sorbitol_c -> D Fructose c + H plus c + NADH_c  (cytosol)
   Genes: CLO1313_RS09270_CDS_1 [CLO1313_RS09270] or CLO1313_RS00395_CDS_1 [CLO1313_RS00395]

2. ketoexokinase (D-fructose:ATP), EC 2.7.1.3
   ATP_c + D Fructose c -> ADP_c + D-Fructose 1-phosphate + H plus c  (cytosol)
   Genes: GenBank_Carbohydrate_kinase_FGGY__like_protein or GenBank_transcriptional_activator_Baf_family

3. D-Fructose 1-phosphate D-glyceraldehyde-3-phosphate-lyase, EC 4.1.2.13
   D-Fructose 1-phosphate -> Glycerone phosphate c + D Glyceraldehyde c  (cytosol)
   Genes: GenBank_fructose__1_6__bisphosphate_aldolase_class_II

4. GDP-L-fucose synthase, EC 1.1.1.271
   GDP L fucose c + NADP_c <-> GDP 4 dehydro D rhamnose c + H plus c + NADPH_c  (cytosol)

5. Mannose 1 phosphate guanylyltransferase, EC 2.7.7.13
   GTP_c + D Mannose1 phosphate c -> GDP mannose c + PPi_c  (cytosol)
   Genes: CLO1313_RS05760_CDS_1 [CLO1313_RS05760] or CLO1313_RS13370_CDS_1 [CLO1313_RS13370] or CLO1313_RS03450_CDS_1 [CLO1313_RS03450]

6. D-mannose-6-phosphate aldose-ketose-isomerase, EC 5.3.1.8
   D mannose 6 phosphate c <-> D fructose 6 phosphate c  (cytosol)
   Genes: CLO1313_RS03465_CDS_1 [CLO1313_RS03465]

7. Fucose-1-phosphate guanylyltransferase, EC 2.7.7.30
   L Fuculose1 phosphate c + GTP_c -> GDP L fucose c + PPi_c  (cytosol)

Genes: GenBank_Carbohydrate_kinase_FGGY__like_protein, GenBank_transcriptional_activator_Baf_family, GenBank_fructose__1_6__bisphosphate_aldolase_class_II, CLO1313_RS09270_CDS_1, CLO1313_RS00395_CDS_1, CLO1313_RS05760_CDS_1, CLO1313_RS13370_CDS_1, CLO1313_RS03450_CDS_1, CLO1313_RS03465_CDS_1